One subsystem of SRR9205807.asm1 (Gibbons-Lab/2021_microbiome_course_data), a genome-scale metabolic model of an organism or community that the file does not name: 3 reactions and 2 genes.
The model file names no subsystems; reactions are grouped by the subsystem or pathway that their identifiers have in BiGG, VMH, KEGG or MetaCyc, so a group may be only a fragment of its pathway.

1. Acetolactate synthase (step 2)
   2-(alpha-Hydroxyethyl)thiamine diphosphate + Pyruvate -> (S)-2-Acetolactate + Thiamine diphosphate  (cytosol)
   Genes: k141_44_32

2. Ketol-acid reductoisomerase
   (S)-2-Aceto-2-hydroxybutanoate -> (R)-3-Hydroxy-3-methyl-2-oxopentanoate  (cytosol)
   Genes: k141_44_34

3. Ketol-acid reductoisomerase, (R)-2,3-Dihydroxy-3-methylpentanoate forming
   (R)-3-Hydroxy-3-methyl-2-oxopentanoate + H+ + NADPH -> (R)-2,3-Dihydroxy-3-methylpentanoate + NADP+  (cytosol)
   Genes: k141_44_34

Subsystem: Amino acid metabolism: Valine, Leucine and Isoleucine biosynthesis